A KEGG organism pathway
Organism: Klebsiella pneumoniae subsp. pneumoniae KPNIH29 (Prokaryotes > Bacteria > Enterobacteria > Klebsiella)
The steps and any description are KEGG's general ones. This genome's genes are matched to them by orthology.
Only part of this genome's gene assignments is listed here.

[Reaction sequence 1]
Step 1: Acetyl-CoA <=> Acetyl phosphate. Acetyl-CoA + Orthophosphate <=> CoA + Acetyl phosphate (R00230, EC 2.3.1.8). Catalysed by phosphate acetyltransferase: KPNIH29_18745.
Step 2: Acetyl phosphate <=> Acetate. ATP + Acetate <=> ADP + Acetyl phosphate (R00315, EC 2.7.2.1). Catalysed by acetate kinase: KPNIH29_18740.

[Further reactions]
  2-Oxoglutarate + Taurine => L-Glutamate + Sulfoacetaldehyde. Taurine + 2-Oxoglutarate <=> Sulfoacetaldehyde + L-Glutamate (R01684, EC 2.6.1.55). Catalysed by taurine---2-oxoglutarate transaminase: KPNIH29_07215.
  Sulfoacetaldehyde => 2-Hydroxyethanesulfonate. Sulfoacetaldehyde + NADPH + H+ <=> 2-Hydroxyethanesulfonate + NADP+ (R02600, EC 1.1.1.313). Catalysed by sulfoacetaldehyde reductase: KPNIH29_07210.
  Taurine => 5-L-Glutamyl-taurine. (5-L-Glutamyl)-peptide + Taurine <=> Peptide + 5-L-Glutamyl-taurine (R01687, EC 2.3.2.2). Catalysed by gamma-glutamyltranspeptidase / glutathione hydrolase: ggt (KPNIH29_24565).
  Taurine => Aminoacetaldehyde + Sulfite. Taurine + 2-Oxoglutarate + Oxygen <=> Sulfite + Aminoacetaldehyde + Succinate + CO2 (R05320, EC 1.14.11.17). Catalysed by taurine dioxygenase: tauD (KPNIH29_05480).

This pathway is Taurine and hypotaurine metabolism - Klebsiella pneumoniae subsp. pneumoniae KPNIH29.
KEGG pathway kpv00430
Class: Metabolism > Metabolism of other amino acids

[Modules complete in this genome]
  Phosphate acetyltransferase-acetate kinase pathway, acetyl-CoA => acetate (M00579)
